One subsystem of Gut microbiome atlas model msp_0630, a genome-scale metabolic model of [Eubacterium] sp. CAG:161 (metagenomic species pangenome msp_0630): 9 reactions.
The model file names no subsystems; reactions are grouped by the subsystem or pathway that their identifiers have in BiGG, VMH, KEGG or MetaCyc, so a group may be only a fragment of its pathway.

- 2-Oxoglutarate + L-Phenylalanine <=> L-Glutamate + Phenylpyruvate in the cytosol. L-Phenylalanine:2-oxoglutarate aminotransferase (EC 2.6.1.1, 2.6.1.1, 2.6.1.9, 2.6.1.5, 2.6.1.57, 2.6.1.58, 2.6.1.9), no gene assigned.
- Pyruvate + Acetaldehyde <=> 4-Hydroxy-2-oxovalerate in the cytosol. 4-hydroxy-2-oxopentanoate pyruvate-lyase (EC 4.1.3.39), no gene assigned.
- CoA + 3-Oxoadipyl-CoA => Acetyl-CoA + Succinyl-CoA in the cytosol. Succinyl-CoA:acetyl-CoA C-acyltransferase (EC 2.3.1.16, 2.3.1.174), no gene assigned.
- H2O + Hippurate <=> Glycine + Benzoate in the cytosol. N-Benzoylglycine amidohydrolase (EC 3.5.1.32), no gene assigned.
- S-Adenosyl-L-methionine + Caffeoyl-CoA => S-Adenosyl-homocysteine + H+ + Feruloyl-CoA in the cytosol. S-Adenosyl-L-methionine:caffeoyl-CoA 3-O-methyltransferase (EC 2.1.1.104), no gene assigned.
- NADH + H+ + (E)-Cinnamate => NAD + Phenylpropanoate in the cytosol. Phenylpropanoate:NAD+ delta2-oxidoreductase (EC 1.3.1.31), no gene assigned.
- H2O + H+ + 2-Phenylacetamide <=> NH3 + PACT in the cytosol. 2-phenylacetamide amidohydrolase (EC 3.5.1.4), no gene assigned.
- ATP + CoA + PACT => PPi + AMP + Phenylacetyl-CoA in the cytosol. Phenylacetate:CoA ligase (EC 6.2.1.30), no gene assigned.
- NADH + H+ + 3-Oxoadipyl-CoA => NAD + (3S)-3-Hydroxyadipyl-CoA in the cytosol. (S)-3-hydroxyacyl-CoA:NAD+ oxidoreductase (EC 1.1.1.35), no gene assigned.

Subsystem: Phenylalanine metabolism